Arginine and proline metabolism in Streptococcus iniae
Subsystem of KBase model GCF_000831485.1, a genome-scale metabolic model of Streptococcus iniae. It holds 10 reactions and 6 genes.
The model file names no subsystems; reactions are grouped by the subsystem or pathway that their identifiers have in BiGG, VMH, KEGG or MetaCyc, so a group may be only a fragment of its pathway.

1. ATP:L-glutamate 5-phosphotransferase (rxn00179_c0), EC 2.7.2.11
   ATP + L-Glutamate <=> ADP + L-Glutamyl 5-phosphate  (cytosol)
   Genes: proB

2. L-glutamate-5-semialdehyde:NADP+ 5-oxidoreductase (phosphorylating) (rxn02373_c0), EC 1.2.1.41
   NADPH + H+ + L-Glutamyl 5-phosphate => NADP + Phosphate + L-Glutamate5-semialdehyde  (cytosol)
   Genes: SI82_RS08005

3. L-glutamate 5-semialdehyde dehydratase (spontaneous) (rxn02374_c0)
   L-Glutamate5-semialdehyde => H2O + H+ + 1-Pyrroline-5-carboxylate  (cytosol)

4. L-Proline:NADP+ 5-oxidoreductase (rxn00931_c0), EC 1.5.1.2
   NADP + L-Proline <=> NADPH + 2 H+ + 1-Pyrroline-5-carboxylate  (cytosol)
   Genes: proC

5. L-Proline:NAD+ 5-oxidoreductase (rxn00929_c0), EC 1.5.1.2
   NAD + L-Proline <=> NADH + 2 H+ + 1-Pyrroline-5-carboxylate  (cytosol)
   Genes: proC

6. L-Ornithine:2-oxo-acid aminotransferase (rxn00467_c0), EC 2.6.1.13
   L-Glutamate + L-Glutamate5-semialdehyde => 2-Oxoglutarate + Ornithine  (cytosol)

7. Carbamoyl-phosphate:L-ornithine carbamoyltransferase (rxn01019_c0), EC 2.1.3.3
   Ornithine + Carbamoylphosphate => Phosphate + H+ + Citrulline  (cytosol)
   Genes: argF and argF

8. L-ornithine carboxy-lyase (putrescine-forming) (rxn00470_c0), EC 4.1.1.17
   Ornithine + H+ => CO2 + Putrescine  (cytosol)

9. L-Arginine iminohydrolase (rxn00395_c0), EC 3.5.3.6
   H2O + L-Arginine => NH3 + Citrulline  (cytosol)
   Genes: arcA

10. 4-Guanidinobutanamide amidohydrolase (rxn02275_c0), EC 3.5.1.4
   H2O + 4-Guanidinobutanamide => NH3 + 4-Guanidinobutanoate  (cytosol)
   Genes: SI82_RS03310

Genes: proB, arcA, SI82_RS03310, proC, SI82_RS08005, argF